One subsystem of Path2Models BMID000000142737, a genome-scale metabolic model of Corynebacterium pseudotuberculosis 1/06-A: 1 reaction and 1 gene.
The model assigns no subsystems; reactions are grouped by the KEGG pathway of their KEGG reaction, so a group may be only a fragment of its pathway. Arrows are two-way because the pipeline did not curate directions.

reaction | equation | compartment | EC | gene rule | PMID
delta2-isopentenyl-diphosphate:tRNA isopentenyltransferase | Dimethylallyl diphosphate + polynucleotide ⇌ diphosphate(3-) + tRNA containing 6-isopentenyladenosine | intracellular | 2.5.1.75, 2.5.1.8 | Cp106_1222 | -

Subsystem: Zeatin biosynthesis